AGORA2 Bacillus cereus BAG1O 1: Glycolysis/gluconeogenesis
Organism: Bacillus cereus BAG1O 1
36 reactions and 69 genes.

- H2O + Salicin 6-phosphate → 2-(Hydroxymethyl)phenol + D-Glucose 6-phosphate in the cytosol. 6-phospho-beta-glucosidase (EC 3.2.1.86), encoded by IC7_RS11025 or WP_000802147.1 or IC7_RS03995 or WP_000145738.1 or IC7_RS30060.
- D-Glucose 6-phosphate ⇌ beta-D-glucose 6-phosphate in the cytosol. alpha-D-Glucose 6-phosphate ketol-isomerase (EC 5.3.1.9), encoded by IC7_RS09690 or WP_000103668.1.
- beta-D-glucose 6-phosphate ⇌ D-Fructose 6-phosphate in the cytosol. beta-D-Glucose 6-phosphate ketol-isomerase (EC 5.3.1.9), encoded by WP_000103668.1 or IC7_RS09690.
- ATP + D-Fructose 6-phosphate → ADP + D-Fructose 1,6-bisphosphate + H+ in the cytosol. Phosphofructokinase (EC 2.7.1.11), encoded by 1053167.3.5340_22.peg.
- D-Fructose 1,6-bisphosphate ⇌ Dihydroxyacetone phosphate + Glyceraldehyde 3-phosphate in the cytosol. Fructose-Bisphosphate Aldolase (EC 4.1.2.13), encoded by 1053167.3.6075_5.peg.
- Dihydroxyacetone phosphate ⇌ Glyceraldehyde 3-phosphate in the cytosol. Triose-Phosphate Isomerase (EC 5.3.1.1), encoded by 1053167.3.5834_45.peg.
- Glyceraldehyde 3-phosphate + H2O + NADP+ → 3-Phospho-D-glycerate + 2 H+ + NADPH in the cytosol. glyceraldehyde-3-phosphate dehydrogenase (NADP+) irreversible, encoded by IC7_RS16440.
- 3-Phospho-D-glycerate + ATP ⇌ 3-Phospho-D-glyceroyl phosphate + ADP in the cytosol. Phosphoglycerate Kinase (EC 2.7.2.3), encoded by 1053167.3.5835_30.peg.
- 3-Phospho-D-glyceroyl phosphate ⇌ 2,3-bisphosphonato-D-glycerate(5-) + H+ in the cytosol. Diphosphoglyceromutase (EC 5.4.2.4), encoded by IC7_RS06565.
- Glyceraldehyde 3-phosphate + NAD+ + phosphate ⇌ 3-Phospho-D-glyceroyl phosphate + H+ + NADH in the cytosol. Glyceraldehyde-3-Phosphate Dehydrogenase (EC 1.2.1.12, 1.2.1.59), encoded by 1053167.3.5836_11.peg.
- Glyceraldehyde 3-phosphate + NADP+ + phosphate ⇌ 3-Phospho-D-glyceroyl phosphate + H+ + NADPH in the cytosol. D-Glyceraldehyde-3-phosphate:NADP+ oxidoreductase(phosphorylating) (EC 1.2.1.13, 1.2.1.59), encoded by 1053167.3.5322_15.peg or 1053167.3.776_12.peg.
- D-Glycerate 2-phosphate ⇌ 3-Phospho-D-glycerate in the cytosol. Phosphoglycerate Mutase (EC 5.4.2.1, 5.4.2.11, 5.4.2.12), encoded by 1053167.3.2442_33.peg or 1053167.3.4455_33.peg or 1053167.3.5833_34.peg.
- D-Fructose 1,6-bisphosphate + H2O → D-Fructose 6-phosphate + phosphate in the cytosol. Fructose-Bisphosphatase (EC 3.1.3.11), encoded by 1053167.3.5697_10.peg or 1053167.3.6073_10.peg.
- D-Glucose 6-phosphate ⇌ D-Fructose 6-phosphate in the cytosol. Glucose-6-Phosphate Isomerase (EC 5.3.1.9), encoded by 1053167.3.5634_27.peg.
- D-Glucose 1-phosphate ⇌ D-Glucose 6-phosphate in the cytosol. Phosphoglucomutase (EC 5.4.2.2, 5.4.2.5, 5.4.2.8), encoded by WP_000383826.1 or WP_016079107.1.
- H2O + Salicin 6-phosphate → 2-(Hydroxymethyl)phenol + beta-D-glucose 6-phosphate in the cytosol. Salicin 6 phosphate glucohydrolase (EC 3.2.1.86), encoded by (WP_000145738.1 or IC7_RS30060 or WP_000802147.1 or IC7_RS11025 or IC7_RS03995) or (IC7_RS30060 or WP_000145738.1 or IC7_RS03995 or WP_000802147.1 or IC7_RS11025).
- Arbutin 6-phosphate + H2O → D-Glucose 6-phosphate + Hydroquinone in the cytosol. Arbutin 6-phosphate glucohydrolase (EC 3.2.1.86), encoded by WP_000145738.1 or IC7_RS30060 or IC7_RS11025 or WP_000802147.1 or IC7_RS03995.
- Arbutin 6-phosphate + H2O → beta-D-glucose 6-phosphate + Hydroquinone in the cytosol. Arbutin 6-phosphate glucohydrolase (EC 3.2.1.86), encoded by (IC7_RS11025 or WP_000802147.1 or IC7_RS03995 or WP_000145738.1 or IC7_RS30060) or (IC7_RS03995 or IC7_RS11025 or WP_000802147.1 or IC7_RS30060 or WP_000145738.1).
- Ethanol + NAD+ ⇌ Acetaldehyde + H+ + NADH in the cytosol. alcohol dehydrogenase (ethanol) (EC 1.1.1.1, 1.1.1.71), encoded by (IC7_RS23150 or WP_000645252.1 or IC7_RS25420 or WP_000644505.1 or IC7_RS07045 or WP_001158508.1 or WP_000546052.1) or (IC7_RS25420 or WP_000645252.1 or IC7_RS23150 or WP_001158508.1 or WP_000546052.1 or WP_000644505.1 or IC7_RS07045).
- Acetaldehyde + H2O + NAD+ → Acetate + 2 H+ + NADH in the cytosol. Aldehyde Dehydrogenase (Acetaldehyde, NAD) (EC 1.2.1.3, 1.2.1.5), encoded by IC7_RS02765 or WP_000716490.1 or WP_000028362.1 or IC7_RS18570 or IC7_RS02330.
- Acetate + ATP + CoA → Acetyl-CoA + AMP + Diphosphate in the cytosol. Acetyl Coenzyme A Synthetase (EC 6.2.1.1), encoded by IC7_RS08470.
- S-Acetyldihydrolipoamide + CoA ⇌ Acetyl-CoA + dihydrolipoamide in the cytosol. pyruvate dehydrogenase (dihydrolipoamide) reversible (EC 2.3.1.12), encoded by IC7_RS05055 or IC7_RS25825.
- dihydrolipoamide + NAD+ → H+ + lipoamide + NADH in the cytosol. pyruvate dehydrogenase (dihydrolipoamide dehydrogenase) (EC 1.8.1.4), encoded by IC7_RS06030 or IC7_RS05050 or IC7_RS25820.
- Acetaldehyde + Thiamine diphosphate ⇌ Hydroxy ethyl Thiamin diphosphate in the cytosol. Thiamin diphosphate carboxylase, encoded by IC7_RS25125 or IC7_RS25125.
- D-Glyceraldehyde + H2O + NAD+ → D-glycerate + 2 H+ + NADH in the cytosol. aldehyde dehydrogenase D glyceraldehyde NAD, encoded by IC7_RS02765 or WP_000716490.1 or WP_000028362.1 or IC7_RS02330 or IC7_RS18570.
- 6-Phospho-beta-D-glucosyl-(1,4)-D-glucose + H2O → D-Glucose 6-phosphate + D-glucose in the cytosol. 6-phospho-beta-glucosidase (EC 3.2.1.86), encoded by (WP_000145738.1 or IC7_RS30060 or WP_000802147.1 or IC7_RS11025 or IC7_RS03995) or (IC7_RS30060 or WP_000145738.1 or IC7_RS03995 or IC7_RS11025 or WP_000802147.1).
- ATP + D-glucose → ADP + D-Glucose 6-phosphate + H+ in the cytosol. Hexokinase (D-Glucose:ATP) (EC 2.7.1.1, 2.7.1.2), encoded by IC7_RS06545 or WP_000391717.1.
- D-Glycerate 2-phosphate ⇌ H2O + Phosphoenolpyruvate in the cytosol. Enolase (EC 4.2.1.11), encoded by 1053167.3.5832_3.peg.
- ADP + H+ + Phosphoenolpyruvate → ATP + Pyruvate in the cytosol. Pyruvate Kinase (EC 2.7.1.40), encoded by 1053167.3.4025_36.peg or 1053167.3.5339_36.peg.
- L-lactate + NAD+ ⇌ H+ + NADH + Pyruvate in the cytosol. L-Lactate Dehydrogenase (EC 1.1.1.27), encoded by (IC7_RS10180 or WP_002094365.1 or IC7_RS09565 or IC7_RS21385 or WP_000715333.1 or WP_000715316.1) or (IC7_RS10180 or IC7_RS21385 or WP_002094365.1 or IC7_RS09565 or WP_000715316.1 or WP_000715333.1).
- ATP + H2O + Pyruvate → AMP + 2 H+ + Phosphoenolpyruvate + phosphate in the cytosol. phosphoenolpyruvate synthase (EC 2.7.9.2), encoded by WP_000094176.1 or IC7_RS27565.
- ATP + D-Fructose 1-phosphate → ADP + D-Fructose 1,6-bisphosphate + H+ in the cytosol. fructose-1-phosphate kinase (EC 2.7.1.56), encoded by unknown gene and (WP_000640833.1 or IC7_RS03720).
- ATP + D-Glucose 1-phosphate + H+ → ADP alpha-D-glucoside(2-) + Diphosphate in the cytosol. glucose-1-phosphate adenylyltransferase (EC 2.7.7.27), encoded by (WP_000057600.1 or IC7_RS09545 or WP_000504135.1) and IC7_RS09540.
- ATP + beta D-glucose → ADP + beta-D-glucose 6-phosphate + H+ in the cytosol. ATPD-glucose 6-phosphotransferase (EC 2.7.1.1), encoded by WP_000391717.1 or IC7_RS06545.
- 3-Phospho-D-erythronate ⇌ H2O + Phosphoenol-4-deoxy-3-tetrulosonate in the cytosol. 3-Phospho-D-erythronate hydro-lyase, encoded by WP_000403295.1 or IC7_RS09465.
- ATP + D-Tagatose 6-phosphate → ADP + H+ + D-Tagatose 1,6-biphosphate in the cytosol. Phosphofructokinase (EC 2.7.1.11), encoded by ((WP_000640833.1 or IC7_RS03720) and unknown gene) or IC7_RS08140 or (IC7_RS00060 or IC7_RS00055 or WP_000148211.1) or WP_002094327.1.

Genes: IC7_RS11025, WP_000802147.1, IC7_RS03995, WP_000145738.1, IC7_RS30060, IC7_RS08470, IC7_RS23150, WP_000645252.1, IC7_RS25420, WP_000644505.1, IC7_RS07045, WP_001158508.1, WP_000546052.1, IC7_RS02765, WP_000716490.1, WP_000028362.1, IC7_RS18570, IC7_RS02330, IC7_RS06565, IC7_RS16440, 1053167.3.5832_3.peg, 1053167.3.6075_5.peg, 1053167.3.5697_10.peg, 1053167.3.6073_10.peg, WP_000640833.1, IC7_RS03720, IC7_RS09690, WP_000103668.1, 1053167.3.5836_11.peg, 1053167.3.5322_15.peg, 1053167.3.776_12.peg, WP_000057600.1, IC7_RS09545, WP_000504135.1, IC7_RS09540, IC7_RS06545, WP_000391717.1, IC7_RS10180, WP_002094365.1, IC7_RS09565, IC7_RS21385, WP_000715333.1, WP_000715316.1, IC7_RS05055, IC7_RS25825, IC7_RS06030, IC7_RS05050, IC7_RS25820, WP_000403295.1, IC7_RS09465, 1053167.3.5340_22.peg, IC7_RS08140, IC7_RS00060, IC7_RS00055, WP_000148211.1, WP_002094327.1, 1053167.3.5634_27.peg, 1053167.3.5835_30.peg, 1053167.3.2442_33.peg, 1053167.3.4455_33.peg, 1053167.3.5833_34.peg, WP_000383826.1, WP_016079107.1, WP_000094176.1, IC7_RS27565, 1053167.3.4025_36.peg, 1053167.3.5339_36.peg, IC7_RS25125, 1053167.3.5834_45.peg